# Limonene and pinene degradation - Rhodococcus sp. H-CA8f
KEGG pathway rhoh00903
Organism: Rhodococcus sp. H-CA8f (Prokaryotes > Bacteria > Actinomycetota > Rhodococcus)
Genes are placed on KEGG's reference pathway by orthology. The organism may not use every step.
Only part of this genome's gene assignments is listed here.
Class: Metabolism > Metabolism of terpenoids and polyketides

[Reactions]
* Perillyl aldehyde => Perillic acid. Perillyl aldehyde + H2O + NAD+ <=> Perillic acid + NADH + H+ (R06366, EC 1.2.1.3). Catalysed by aldehyde dehydrogenase (NAD+): CPI83_13165, CPI83_23760, CPI83_26290.
* (R)-Limonene => Limonene-1,2-epoxide. (R)-Limonene + NADH + Oxygen + H+ <=> Limonene-1,2-epoxide + NAD+ + H2O (R06398, EC 1.14.13.107). Catalysed by limonene 1,2-monooxygenase: CPI83_07045.
* Limonene-1,2-epoxide => Limonene-1,2-diol. Limonene-1,2-epoxide + H2O <=> Limonene-1,2-diol (R05784, EC 3.3.2.8). Catalysed by limonene-1,2-epoxide hydrolase: CPI83_01070, CPI83_09040, CPI83_10515.
* (S)-Limonene => (4S)-Limonene-1,2-epoxide. (S)-Limonene + NADH + H+ + Oxygen <=> (4S)-Limonene-1,2-epoxide + NAD+ + H2O (R09385, EC 1.14.13.107). Catalysed by limonene 1,2-monooxygenase: CPI83_07045.
* (4S)-Limonene-1,2-epoxide => (1R,2R,4S)-Limonene-1,2-diol. (4S)-Limonene-1,2-epoxide + H2O <=> (1R,2R,4S)-Limonene-1,2-diol (R09387, EC 3.3.2.8). Catalysed by limonene-1,2-epoxide hydrolase: CPI83_01070, CPI83_09040, CPI83_10515.
* (S)-Limonene => (4S)-Limonene-1,2-epoxide. (S)-Limonene + NADPH + Oxygen + H+ <=> (4S)-Limonene-1,2-epoxide + NADP+ + H2O (R09389, EC 1.14.13.107). Catalysed by limonene 1,2-monooxygenase: CPI83_07045.
* (R)-Limonene => Limonene-1,2-epoxide. (R)-Limonene + NADPH + Oxygen + H+ <=> Limonene-1,2-epoxide + NADP+ + H2O (R09393, EC 1.14.13.107). Catalysed by limonene 1,2-monooxygenase: CPI83_07045.
